One subsystem of blankName (saracardoso/Metabolic_Models), a genome-scale metabolic model of Homo sapiens: 50 reactions and 9 genes.

1. MAR03053
   12,15,18,21-tetracosatetraenoyl-CoA + 11 CoA + 11 H2O + 11 NAD+ + 7 O2 → 12 acetyl-CoA + 11 H+ + 7 H2O2 + 11 NADH  (peroxisome)

2. MAR03054
   (9Z,12Z,15Z,18Z,21Z)-tetracosapentaenoyl-CoA + 11 CoA + 11 H2O + 11 NAD+ + 6 O2 → 12 acetyl-CoA + 11 H+ + 6 H2O2 + 11 NADH  (peroxisome)

3. MAR03055
   (9Z,12Z,15Z,18Z)-tetracosatetraenoyl-CoA + 11 CoA + 11 H2O + 11 NAD+ + 11 O2 → 12 acetyl-CoA + 3 H+ + 11 H2O2 + 11 NADH  (peroxisome) Closed in the default model.

4. MAR03057, EC 1.3.3.6
   hexacosanoyl-CoA + O2 → (2E)-hexacosenoyl-CoA + H2O2  (peroxisome)
   Genes: ACOX3 or ACOX1
   Evidence: PMID 7876265, 17458872

5. MAR03058, EC 4.2.1.17
   (2E)-hexacosenoyl-CoA + H2O → 3-hydroxyhexacosanoyl-CoA  (peroxisome)
   Genes: HADHA and EHHADH and ECI1 and ECI2
   Evidence: PMID 16385454, 8902629, 9089413

6. MAR03059, EC 1.1.1.35, 1.1.1.211
   3-hydroxyhexacosanoyl-CoA + NAD+ → 3-oxohexacosanoyl-CoA + H+ + NADH  (peroxisome)
   Genes: ACAA1 and EHHADH and HSD17B4
   Evidence: PMID 16385454, 8902629, 9089413

7. MAR03060, EC 2.3.1.16
   3-oxohexacosanoyl-CoA + CoA → acetyl-CoA + tetracosanoyl-CoA  (peroxisome)
   Genes: ACAA1 and MYO5B
   Evidence: PMID 1679347

8. MAR03062, EC 1.3.3.6
   O2 + tetracosanoyl-CoA → (2E)-tetracosenoyl-CoA + H2O2  (peroxisome)
   Genes: ACOX3 or ACOX1

9. MAR03063, EC 4.2.1.17
   (2E)-tetracosenoyl-CoA + H2O → 3-hydroxytetracosanoyl-CoA  (peroxisome)
   Genes: HADHA and EHHADH and ECI1 and ECI2

10. MAR03064, EC 1.1.1.35, 1.1.1.211
   3-hydroxytetracosanoyl-CoA + NAD+ → 3-oxotetracosanoyl-CoA + H+ + NADH  (peroxisome)
   Genes: ACAA1 and EHHADH and HSD17B4

11. MAR03065, EC 2.3.1.16
   3-oxotetracosanoyl-CoA + CoA → acetyl-CoA + docosanoyl-CoA  (peroxisome)
   Genes: ACAA1 and MYO5B

12. MAR03066, EC 1.3.3.6
   docosanoyl-CoA + O2 → (2E)-docosenoyl-CoA + H2O2  (peroxisome)
   Genes: ACOX3 or ACOX1

13. MAR03067, EC 4.2.1.17
   (2E)-docosenoyl-CoA + H2O → 3-hydroxydocosanoyl-CoA  (peroxisome)
   Genes: HADHA and EHHADH and ECI1 and ECI2

14. MAR03068, EC 1.1.1.35, 1.1.1.211
   3-hydroxydocosanoyl-CoA + NAD+ → 3-oxodocosanoyl-CoA + H+ + NADH  (peroxisome)
   Genes: ACAA1 and EHHADH and HSD17B4

15. MAR03069, EC 2.3.1.16
   3-oxodocosanoyl-CoA + CoA → acetyl-CoA + eicosanoyl-CoA  (peroxisome)
   Genes: ACAA1 and MYO5B

16. MAR03070, EC 1.3.3.6
   eicosanoyl-CoA + O2 → (2E)-eicosenoyl-CoA + H2O2  (peroxisome)
   Genes: ACOX3 or ACOX1

17. MAR03071, EC 4.2.1.17
   (2E)-eicosenoyl-CoA + H2O → 3-hydroxyeicosanoyl-CoA  (peroxisome)
   Genes: HADHA and EHHADH and ECI1 and ECI2

18. MAR03072, EC 1.1.1.35, 1.1.1.211
   3-hydroxyeicosanoyl-CoA + NAD+ → 3-oxoeicosanoyl-CoA + H+ + NADH  (peroxisome)
   Genes: ACAA1 and EHHADH and HSD17B4

19. MAR03073, EC 2.3.1.16
   3-oxoeicosanoyl-CoA + CoA → acetyl-CoA + stearoyl-CoA  (peroxisome)
   Genes: ACAA1 and MYO5B

20. MAR03074, EC 1.3.3.6
   O2 + stearoyl-CoA → (2E)-octadecenoyl-CoA + H2O2  (peroxisome)
   Genes: ACOX3 or ACOX1

21. MAR03075, EC 4.2.1.17
   (2E)-octadecenoyl-CoA + H2O → 3-hydroxyoctadecanoyl-CoA  (peroxisome)
   Genes: HADHA and EHHADH and ECI1 and ECI2

22. MAR03076, EC 1.1.1.35, 1.1.1.211
   3-hydroxyoctadecanoyl-CoA + NAD+ → 3-oxooctadecanoyl-CoA + H+ + NADH  (peroxisome)
   Genes: ACAA1 and EHHADH and HSD17B4

23. MAR03077, EC 2.3.1.16
   3-oxooctadecanoyl-CoA + CoA → acetyl-CoA + palmitoyl-CoA  (peroxisome)
   Genes: ACAA1 and MYO5B

24. MAR03078, EC 1.3.3.6
   O2 + palmitoyl-CoA → (2E)-hexadecenoyl-CoA + H2O2  (peroxisome)
   Genes: ACOX3 or ACOX1
   Evidence: PMID 17603022, 6240978, 7876265

25. MAR03079, EC 4.2.1.17
   (2E)-hexadecenoyl-CoA + H2O → (S)-3-hydroxyhexadecanoyl-CoA  (peroxisome)
   Genes: HADHA and EHHADH and ECI1 and ECI2
   Evidence: PMID 8012501, 8188243

26. MAR03080, EC 1.1.1.35, 1.1.1.211
   (S)-3-hydroxyhexadecanoyl-CoA + NAD+ → 3-oxopalmitoyl-CoA + H+ + NADH  (peroxisome)
   Genes: ACAA1 and EHHADH and HSD17B4
   Evidence: PMID 10231530, 10329704, 1550553, 1651711, 7150615, 8188243, 8687463, 9553139

27. MAR03081, EC 2.3.1.16
   3-oxopalmitoyl-CoA + CoA → acetyl-CoA + myristoyl-CoA  (peroxisome)
   Genes: ACAA1 and MYO5B
   Evidence: PMID 10706581, 1121274, 1679347, 3194209, 6378901, 8241273

28. MAR03082, EC 1.3.3.6
   myristoyl-CoA + O2 → (2E)-tetradecenoyl-CoA + H2O2  (peroxisome)
   Genes: ACOX3 or ACOX1
   Evidence: PMID 17603022, 6240978, 7876265

29. MAR03083, EC 4.2.1.17
   (2E)-tetradecenoyl-CoA + H2O → (S)-3-hydroxytetradecanoyl-CoA  (peroxisome)
   Genes: HADHA and EHHADH and ECI1 and ECI2
   Evidence: PMID 8012501, 8188243

30. MAR03084, EC 1.1.1.35, 1.1.1.211
   (S)-3-hydroxytetradecanoyl-CoA + NAD+ → 3-oxotetradecanoyl-CoA + H+ + NADH  (peroxisome)
   Genes: ACAA1 and EHHADH and HSD17B4
   Evidence: PMID 10231530, 10329704, 1550553, 1651711, 7150615, 8188243, 8687463, 9553139

31. MAR03085, EC 2.3.1.16
   3-oxotetradecanoyl-CoA + CoA → acetyl-CoA + lauroyl-CoA  (peroxisome)
   Genes: ACAA1 and MYO5B
   Evidence: PMID 1121274, 1679347, 3194209, 6378901, 8241273

32. MAR03086, EC 1.3.3.6
   lauroyl-CoA + O2 → (2E)-dodecenoyl-CoA + H2O2  (peroxisome)
   Genes: ACOX3 or ACOX1
   Evidence: PMID 17603022, 6240978, 7876265

33. MAR03087, EC 4.2.1.17
   (2E)-dodecenoyl-CoA + H2O → (S)-3-hydroxydodecanoyl-CoA  (peroxisome)
   Genes: HADHA and EHHADH and ECI1 and ECI2
   Evidence: PMID 8012501, 8188243

34. MAR03088, EC 1.1.1.35, 1.1.1.211
   (S)-3-hydroxydodecanoyl-CoA + NAD+ → 3-oxododecanoyl-CoA + H+ + NADH  (peroxisome)
   Genes: ACAA1 and EHHADH and HSD17B4
   Evidence: PMID 10231530, 10329704, 1550553, 1651711, 7150615, 8188243, 8687463, 9553139

35. MAR03089, EC 2.3.1.16
   3-oxododecanoyl-CoA + CoA → acetyl-CoA + decanoyl-CoA  (peroxisome)
   Genes: ACAA1 and MYO5B
   Evidence: PMID 1121274, 1679347, 3194209, 6378901, 8241273

36. MAR03090, EC 1.3.3.6
   decanoyl-CoA + O2 → (2E)-decenoyl-CoA + H2O2  (peroxisome)
   Genes: ACOX3 or ACOX1
   Evidence: PMID 17603022, 6240978, 7876265

37. MAR03091, EC 4.2.1.17
   (2E)-decenoyl-CoA + H2O → (S)-hydroxydecanoyl-CoA  (peroxisome)
   Genes: HADHA and EHHADH and ECI1 and ECI2
   Evidence: PMID 8012501, 8188243

38. MAR03092, EC 1.1.1.35, 1.1.1.211
   (S)-hydroxydecanoyl-CoA + NAD+ → 3-oxodecanoyl-CoA + H+ + NADH  (peroxisome)
   Genes: ACAA1 and EHHADH and HSD17B4
   Evidence: PMID 10231530, 10329704, 1550553, 1651711, 7150615, 8188243, 8687463, 9553139

39. MAR03093, EC 2.3.1.16
   3-oxodecanoyl-CoA + CoA → acetyl-CoA + octanoyl-CoA  (peroxisome)
   Genes: ACAA1 and MYO5B
   Evidence: PMID 1121274, 1679347, 3194209, 6378901, 8241273

40. MAR03094, EC 1.3.3.6
   O2 + octanoyl-CoA → (2E)-octenoyl-CoA + H2O2  (peroxisome)
   Genes: ACOX3 or ACOX1
   Evidence: PMID 13295225, 3597357

41. MAR03095, EC 4.2.1.17
   (2E)-octenoyl-CoA + H2O → (S)-hydroxyoctanoyl-CoA  (peroxisome)
   Genes: HADHA and EHHADH and ECI1 and ECI2
   Evidence: PMID 8012501, 8188243, 13295248

42. MAR03096, EC 1.1.1.35, 1.1.1.211
   (S)-hydroxyoctanoyl-CoA + NAD+ → 3-oxooctanoyl-CoA + H+ + NADH  (peroxisome)
   Genes: ACAA1 and EHHADH and HSD17B4
   Evidence: PMID 10231530, 10329704, 1550553, 1651711, 7150615, 8188243, 8687463, 9553139, 8687463

43. MAR03097, EC 2.3.1.16
   3-oxooctanoyl-CoA + CoA → acetyl-CoA + hexanoyl-CoA  (peroxisome)
   Genes: ACAA1 and MYO5B
   Evidence: PMID 1121274, 1679347, 3194209, 6378901, 8241273, 1550553

44. MAR03098, EC 1.3.3.6
   hexanoyl-CoA + O2 → (2E)-hexenoyl-CoA + H2O2  (peroxisome)
   Genes: ACOX3 or ACOX1
   Evidence: PMID 13295225, 3597357

45. MAR03099, EC 4.2.1.17
   (2E)-hexenoyl-CoA + H2O → (S)-hydroxyhexanoyl-CoA  (peroxisome)
   Genes: HADHA and EHHADH and ECI1 and ECI2
   Evidence: PMID 8012501, 8188243

46. MAR03100, EC 1.1.1.35, 1.1.1.211
   (S)-hydroxyhexanoyl-CoA + NAD+ → 3-oxohexanoyl-CoA + H+ + NADH  (peroxisome)
   Genes: ACAA1 and EHHADH and HSD17B4
   Evidence: PMID 10231530, 10329704, 1550553, 1651711, 7150615, 8188243, 8687463, 9553139, 8687463

47. MAR03101, EC 2.3.1.16
   3-oxohexanoyl-CoA + CoA → acetyl-CoA + butyryl-CoA  (peroxisome)
   Genes: ACAA1 and MYO5B
   Evidence: PMID 10806397, 1121274, 1679347, 1735445, 1979337, 2048733, 3194209, 6378901, 8241273, 1550553

48. MAR03102, EC 1.3.3.6
   butyryl-CoA + O2 → crotonyl-CoA + H2O2  (peroxisome)
   Genes: ACOX3 or ACOX1
   Evidence: PMID 13295225, 3597357

49. MAR03103, EC 4.2.1.17
   crotonyl-CoA + H2O → (S)-3-hydroxybutyryl-CoA  (peroxisome)
   Genes: HADHA and EHHADH and ECI1 and ECI2
   Evidence: PMID 1735445, 8012501, 8188243, 13295248

50. MAR03104, EC 1.1.1.35, 1.1.1.211
   (S)-3-hydroxybutyryl-CoA + NAD+ → acetoacetyl-CoA + H+ + NADH  (peroxisome)
   Genes: ACAA1 and EHHADH and HSD17B4
   Evidence: PMID 10231530, 10329704, 1651711, 1735445, 6773478, 7150615, 8188243, 8687463, 9553139, 8687463, 10231530

Subsystem: Beta oxidation of even-chain fatty acids (peroxisomal)